Methane metabolism in Lactiplantibacillus plantarum WCFS1
Subsystem of model_lplantarum_diamond (BioSystemsUM/merlinv4_paper), a genome-scale metabolic model of Lactiplantibacillus plantarum WCFS1. It holds 15 reactions and 17 genes.

1. D-Glycerate + ATP <=> 2-Phospho-D-glycerate + ADP, EC 2.7.1.165
   D-Glycerate + ATP <=> 2-Phospho-D-glycerate + ADP  (inside)
   Genes: lp_3266
   KEGG R08572

2. 2-Phospho-D-glycerate <=> 3-Phospho-D-glycerate, EC 5.4.2.12, 5.4.2.11
   2-Phospho-D-glycerate <=> 3-Phospho-D-glycerate  (inside)
   Genes: lp_3170 or lp_0597
   KEGG R01518

3. 3-Phospho-D-glycerate + NAD+ <=> 3-Phosphonooxypyruvate + NADH + H+, EC 1.1.1.95
   NAD+ + 3-Phospho-D-glycerate <=> 3-Phosphonooxypyruvate + H+ + NADH  (inside)
   Genes: lp_0203
   KEGG R01513

4. O-Phospho-L-serine + 2-Oxoglutarate <=> 3-Phosphonooxypyruvate + L-Glutamate, EC 2.6.1.52
   O-Phospho-L-serine + 2-Oxoglutarate <=> 3-Phosphonooxypyruvate + L-Glutamate  (inside)
   Genes: lp_0204
   KEGG R04173

5. 2-Phospho-D-glycerate <=> Phosphoenolpyruvate + H2O, EC 4.2.1.11
   2-Phospho-D-glycerate <=> Phosphoenolpyruvate + H2O  (inside)
   Genes: lp_0792 or lp_1920
   KEGG R00658

6. ATP + Pyruvate + H2O <=> AMP + Phosphoenolpyruvate + Orthophosphate, EC 2.7.9.2
   H2O + ATP + Pyruvate <=> Phosphoenolpyruvate + AMP + Orthophosphate  (inside)
   Genes: lp_1912
   KEGG R00199

7. (S)-Malate + NAD+ <=> Oxaloacetate + NADH + H+, EC 1.1.1.37, 1.1.1.299
   NAD+ + (S)-Malate <=> H+ + NADH + Oxaloacetate  (inside)
   Genes: lp_1082 or lp_3150
   KEGG R00342

8. ATP + Acetate <=> ADP + Acetyl phosphate, EC 2.7.2.1, 2.7.2.15
   Acetate + ATP <=> ADP + Acetyl phosphate  (inside)
   Genes: lp_0310 or lp_2242 or lp_0210
   KEGG R00315

9. Acetyl-CoA + Orthophosphate <=> CoA + Acetyl phosphate, EC 2.3.1.8
   Orthophosphate + Acetyl-CoA <=> Acetyl phosphate + CoA  (inside)
   Genes: lp_0807
   KEGG R00230

10. Glutathione + Formaldehyde <=> S-(Hydroxymethyl)glutathione, EC 4.4.1.22
   Formaldehyde + Glutathione <=> S-(Hydroxymethyl)glutathione  (inside)
   KEGG R06982

11. (2R)-3-Sulfolactate + NAD+ <=> 3-Sulfopyruvate + NADH + H+, EC 1.1.1.37, 1.1.1.337
   (2R)-3-Sulfolactate + NAD+ <=> H+ + NADH + 3-Sulfopyruvate  (inside)
   Genes: lp_3150 or lp_1082
   KEGG R07136

12. ATP + D-Fructose 6-phosphate <=> ADP + D-Fructose 1,6-bisphosphate, EC 2.7.1.11
   ATP + D-Fructose 6-phosphate <=> ADP + D-Fructose 1,6-bisphosphate  (inside)
   Genes: lp_1898
   KEGG R00756

13. D-Fructose 1,6-bisphosphate <=> Glycerone phosphate + D-Glyceraldehyde 3-phosphate, EC 4.1.2.13
   D-Fructose 1,6-bisphosphate <=> Glycerone phosphate + D-Glyceraldehyde 3-phosphate  (inside)
   Genes: lp_0330
   KEGG R01068

14. L-Serine + 5,6,7,8-Tetrahydromethanopterin <=> 5,10-Methylenetetrahydromethanopterin + Glycine + H2O, EC 2.1.2.1
   5,6,7,8-Tetrahydromethanopterin + L-Serine <=> 5,10-Methylenetetrahydromethanopterin + Glycine + H2O  (inside)
   Genes: lp_2375
   KEGG R09099

15. 5,10-Methylenetetrahydrofolate + Glycine + H2O <=> Tetrahydrofolate + L-Serine, EC 2.1.2.1
   Glycine + H2O + 5,10-Methylenetetrahydrofolate <=> L-Serine + Tetrahydrofolate  (inside)
   Genes: lp_2375
   KEGG R00945

Genes: lp_3266, lp_3170, lp_0597, lp_2375, lp_1912, lp_1082, lp_3150, lp_0310, lp_2242, lp_0210, lp_0807, lp_0203, lp_0330, lp_0792, lp_1920, lp_0204, lp_1898